Sulfur metabolism in Clostridiales bacterium UBA4224 (metagenomic species pangenome msp_0450)
Subsystem of Gut microbiome atlas model msp_0450, a genome-scale metabolic model of Clostridiales bacterium UBA4224 (metagenomic species pangenome msp_0450). It holds 4 reactions.
The model file names no subsystems; reactions are grouped by the subsystem or pathway that their identifiers have in BiGG, VMH, KEGG or MetaCyc, so a group may be only a fragment of its pathway.

reaction | equation | compartment | EC | gene rule | PMID
3'-Phospho-5'-adenylyl sulfate 3'(2')-phosphohydrolase | H2O + 3-phosphoadenylylsulfate → Phosphate + H+ + APS | cytosol | 3.1.3.7 | - | -
AMP,sulfite:(FAD) oxidoreductase | APS + FADH2 → FAD + AMP + Sulfite | cytosol | 1.8.99.2 | - | -
Sulfur:oxygen oxidoreductase | H2O + O2 + S → H+ + Sulfite | cytosol | 1.13.11.18 | - | -
adenosine 3',5'-bisphosphate,sulfite:oxidized-thioredoxin oxidoreductase | 3-phosphoadenylylsulfate + trdrd → Adenosine 3-5-bisphosphate + Sulfite + trdox | cytosol | 1.8.4.8 | - | -